Cardiolipin Biosynthesis CL(8:0/i-21:0/22:0/23:0) (SMP0528864)

Organism: Mus musculus
Category: Metabolite Pathway / Metabolic

Summary
Cardiolipin (CL) is an important component of the inner mitochondrial membrane where it constitutes about 20% of the total lipid composition. It is essential for the optimal function of numerous enzymes that are involved in mitochondrial energy metabolism (Wikipedia). Cardiolipin biosynthesis occurs mainly in the mitochondria, but there also exists an alternative synthesis route for CDP-diacylglycerol that takes place in the endoplasmic reticulum. This second route may supplement this pathway. All membrane-localized enzymes are coloured dark green in the image. First, dihydroxyacetone phosphate (or glycerone phosphate) from glycolysis is used by the cytosolic enzyme glycerol-3-phosphate dehydrogenase [NAD(+)] to synthesize sn-glycerol 3-phosphate. Second, the mitochondrial outer membrane enzyme glycerol-3-phosphate acyltransferase esterifies an acyl-group to the sn-1 position of sn-glycerol 3-phosphate to form 1-acyl-sn-glycerol 3-phosphate (lysophosphatidic acid or LPA). Third, the enzyme 1-acyl-sn-glycerol-3-phosphate acyltransferase converts LPA into phosphatidic acid (PA or 1,2-diacyl-sn-glycerol 3-phosphate) by esterifying an acyl-group to the sn-2 position of the glycerol backbone. PA is then transferred to the inner mitochondrial membrane to continue cardiolipin synthesis. Fourth, magnesium-dependent phosphatidate cytidylyltransferase catalyzes the conversion of PA into CDP-diacylglycerol. Fifth, CDP-diacylglycerol--glycerol-3-phosphate 3-phosphatidyltransferase synthesizes phosphatidylglycerophosphate (PGP). Sixth, phosphatidylglycerophosphatase and protein-tyrosine phosphatase dephosphorylates PGP to form phosphatidylglycerol (PG). Last, cardiolipin synthase catalyzes the synthesis of cardiolipin by transferring a phosphatidyl group from a second CDP-diacylglycerol to PG. It requires a divalent metal cation cofactor.

Proteins
Glycerol-3-phosphate dehydrogenase [NAD(+)], cytoplasmic (Gpd1, P13707); Glycerol-3-phosphate dehydrogenase [NAD(+)], cytoplasmic (Gpd1, Q5DTS5); 1-Acyl-sn-glycerol-3-phosphate acyltransferase epsilon (Agpat5, Q9D1E8); 1-acyl-sn-glycerol-3-phosphate acyltransferase epsilon (Agpat5, Q8CGN6); Phosphatidate cytidylyltransferase 2 (Cds2, Q99L43); Phosphatidate cytidylyltransferase 2 (Cds2, Q6NSU1); CDP-diacylglycerol--glycerol-3-phosphate 3-phosphatidyltransferase, mitochondrial (Pgs1, Q8BHF7); CDP-diacylglycerol--glycerol-3-phosphate 3-phosphatidyltransferase, mitochondrial (Pgs1, Q8R4R7); Phosphatidylglycerophosphatase and protein-tyrosine phosphatase 1 (Ptpmt1, Q66GT5); Phosphatidylglycerophosphatase and protein-tyrosine phosphatase 1 (Ptpmt1, Q9D622); Glycerol-3-phosphate acyltransferase; Cardiolipin synthase

Genes in the diagram
Gpam, Crls1

Metabolites
Coenzyme A; Cytidine monophosphate; Cytidine triphosphate; Dihydroxyacetone phosphate; Glycerol 3-phosphate; Hydrogen Ion; Isoheneicosanoyl-CoA; LysoPA(8:0/0:0); NAD; NADH; Octanoyl-CoA; PA(8:0/i-21:0); PG(16:0/16:0); Phosphate; Pyrophosphate; Water

Reactions among these elements
1. Dihydroxyacetone phosphate + NADH => Glycerol 3-phosphate + NAD; catalysed by Glycerol-3-phosphate dehydrogenase [NAD(+)], cytoplasmic (Gpd1)
2. Octanoyl-CoA + Glycerol 3-phosphate => Coenzyme A + LysoPA(8:0/0:0); catalysed by Glycerol-3-phosphate acyltransferase (Gpam)
3. LysoPA(8:0/0:0) + Isoheneicosanoyl-CoA => Coenzyme A + PA(8:0/i-21:0); catalysed by 1-Acyl-sn-glycerol-3-phosphate acyltransferase epsilon

References
PMID 3027100, PMID 3755721, PMID 3015943, PMID 1721057, PMID 16682971, PMID 16141072